SRR9220275.asm1 (Gibbons-Lab/2021_microbiome_course_data): PEP-dependent transporter
Organism: an organism or community that the file does not name
5 reactions and 15 genes.
The model file names no subsystems; reactions are grouped by the subsystem or pathway that their identifiers have in BiGG, VMH, KEGG or MetaCyc, so a group may be only a fragment of its pathway.

1. CELLBpts_2
   Cellobiose [extracellular space] + 2 H+ [cytosol] + Phosphoenolpyruvate [cytosol] → Cellobiose 6 phosphate C12H21O14P [cytosol] + Pyruvate [cytosol]
   Genes: k141_39_293 or (k141_25_49 and k141_83_32) or (k141_26_162 and k141_39_200) or (k141_25_49 and k141_39_200 and k141_54_31)

2. DACHpts
   Diacetylchitobiose [extracellular space] + Phosphoenolpyruvate [cytosol] → Diacetylchitobiose-6-phosphate [cytosol] + Pyruvate [cytosol]
   Genes: k141_25_49 and k141_39_293

3. GLCADpts
   Alpha D-glucose [extracellular space] + Phosphoenolpyruvate [cytosol] → Alpha-D-glucose 6 phosphate [cytosol] + Pyruvate [cytosol]
   Genes: k141_18_22 or (k141_18_22 and k141_54_53) or (k141_26_265 and k141_43_33) or (k141_26_265 and k141_54_53)

4. D-sorbitol transport via PEP:Pyr PTS (SBTpts)
   Phosphoenolpyruvate [cytosol] + D-Sorbitol [extracellular space] → Pyruvate [cytosol] + D-Sorbitol 6-phosphate [cytosol]
   Genes: k141_62_59 or (k141_39_126 and k141_39_127) or (k141_62_58 and k141_62_59)

5. TGTpts
   Phosphoenolpyruvate [cytosol] + Tagatose [extracellular space] → Pyruvate [cytosol] + D-Tagatose 6-phosphate [cytosol]
   Genes: k141_43_89